One subsystem of The Consensus Genome-Scale Metabolic Model of Yeast (hongzhonglu/digital_cell_course), a genome-scale metabolic model of an organism or community that the file does not name: 71 reactions and 60 genes.

1. 3-methyl-2-oxobutanoate decarboxylase, EC 4.1.1.-, 4.1.1.1, 4.1.1.43, 4.1.1.74
   3-methyl-2-oxobutanoate + H+ -> carbon dioxide + isobutyraldehyde  (cytoplasm)
   Genes: COBRAProtein344 or COBRAProtein590 or COBRAProtein601
   Evidence: PMID 12902239
   MetaNetX MNXR94922

2. aldehyde dehydrogenase (isobutyl alcohol, NAD), EC 1.1.1.-, 1.1.1.1, 1.1.1.284
   H+ + isobutyraldehyde + NADH -> isobutanol + NAD  (cytoplasm)
   Genes: COBRAProtein66 or COBRAProtein144 or COBRAProtein776
   Evidence: PMID 12702265
   MetaNetX MNXR95718

3. aldehyde dehydrogenase (isobutyl alcohol, NADP), EC 1.1.1.2
   H+ + isobutyraldehyde + NADPH -> isobutanol + NADP(+)  (cytoplasm)
   Genes: COBRAProtein123 or COBRAProtein714
   Evidence: PMID 11742541, 12423374
   MetaNetX MNXR95719

4. aldehyde dehydrogenase (acetaldehyde, NADP), EC 1.2.1.4
   acetaldehyde + H2O + NADP(+) -> acetate + 2 H+ + NADPH  (cytoplasm)
   Genes: COBRAProtein849
   Evidence: PMID 15256563
   KEGG R00711; MetaNetX MNXR95750

5. acetyl-CoA synthetase, EC 6.2.1.1
   acetate + ATP + coenzyme A -> acetyl-CoA + AMP + diphosphate  (cytoplasm)
   Genes: COBRAProtein13 or COBRAProtein605
   Evidence: PMID 8910545
   KEGG R00235; MetaNetX MNXR95413

6. aldehyde dehydrogenase (indole-3-acetaldehyde, NADP), EC 1.2.1.4
   H2O + indol-3-ylacetaldehyde + NADP(+) -> 2 H+ + indole-3-acetate + NADPH  (cytoplasm)
   Genes: COBRAProtein849
   MetaNetX MNXR95746

7. 3-methyl-2-oxopentanoate decarboxylase, EC 4.1.1.-, 4.1.1.1, 4.1.1.43, 4.1.1.74
   (S)-3-methyl-2-oxopentanoate + H+ -> 2-methylbutanal + carbon dioxide  (cytoplasm)
   Genes: COBRAProtein134 or COBRAProtein344 or COBRAProtein590 or COBRAProtein601
   Evidence: PMID 12902239
   KEGG R03894; MetaNetX MNXR94925

8. aldehyde dehydrogenase (2-methylbutanol, NAD), EC 1.1.1.-, 1.1.1.1, 1.1.1.284
   2-methylbutanal + H+ + NADH -> 2-methylbutanol + NAD  (cytoplasm)
   Genes: COBRAProtein66 or COBRAProtein144 or COBRAProtein776
   Evidence: PMID 12702265
   MetaNetX MNXR95716

9. aldehyde dehydrogenase (2-methylbutanol, NADP), EC 1.1.1.-, 1.1.1.2
   2-methylbutanal + H+ + NADPH -> 2-methylbutanol + NADP(+)  (cytoplasm)
   Genes: COBRAProtein123 or COBRAProtein210 or COBRAProtein714
   Evidence: PMID 12210903, 12423374
   MetaNetX MNXR95717

10. 4-methyl-2-oxopentanoate decarboxylase, EC 4.1.1.-
   4-methyl-2-oxopentanoate + H+ -> 3-methylbutanal + carbon dioxide  (cytoplasm)
   Genes: COBRAProtein134
   Evidence: PMID 12902239
   MetaNetX MNXR95033

11. aldehyde dehydrogenase (isoamyl alcohol, NAD), EC 1.1.1.-, 1.1.1.1, 1.1.1.284
   3-methylbutanal + H+ + NADH -> isoamylol + NAD  (cytoplasm)
   Genes: COBRAProtein66 or COBRAProtein144 or COBRAProtein776
   Evidence: PMID 12702265
   KEGG R05685; MetaNetX MNXR95720

12. aldehyde dehydrogenase (isoamyl alcohol, NADP), EC 1.1.1.2
   3-methylbutanal + H+ + NADPH -> isoamylol + NADP(+)  (cytoplasm)
   Genes: COBRAProtein123 or COBRAProtein714
   Evidence: PMID 11742541, 12423374
   KEGG R05686; MetaNetX MNXR95721

13. acetyl-CoA synthetase nuclear, EC 6.2.1.1
   acetate + ATP + coenzyme A -> acetyl-CoA + AMP + diphosphate  (nucleus)
   Genes: COBRAProtein605
   Evidence: PMID 16857587
   KEGG R00235; MetaNetX MNXR95413

14. mitochondrial alcohol dehydrogenase, EC 1.1.1.1
   acetaldehyde + H+ + NADH -> ethanol + NAD  (mitochondrion)
   Genes: COBRAProtein334 or COBRAProtein678
   Evidence: PMID 12499363
   KEGG R00754; MetaNetX MNXR95725

15. aldehyde dehydrogenase (2-methylbutanol, NAD), EC 1.1.1.1
   2-methylbutanal + H+ + NADH -> 2-methylbutanol + NAD  (mitochondrion)
   Genes: COBRAProtein334 or COBRAProtein678
   Evidence: PMID 12499363
   MetaNetX MNXR95716

16. aldehyde dehydrogenase (2-phenylethanol, NAD), EC 1.1.1.-, 1.1.1.1, 1.1.1.284
   H+ + NADH + phenylacetaldehyde -> 2-phenylethanol + NAD  (cytoplasm)
   Genes: COBRAProtein66 or COBRAProtein144 or COBRAProtein776
   Evidence: PMID 12702265
   KEGG R02611; MetaNetX MNXR95722

17. aldehyde dehydrogenase (2-phenylethanol, NAD), EC 1.1.1.1
   H+ + NADH + phenylacetaldehyde -> 2-phenylethanol + NAD  (mitochondrion)
   Genes: COBRAProtein334 or COBRAProtein678
   Evidence: PMID 12499363
   KEGG R02611; MetaNetX MNXR95722

18. aldehyde dehydrogenase (2-phenylethanol, NADP), EC 1.1.1.2
   H+ + NADPH + phenylacetaldehyde -> 2-phenylethanol + NADP(+)  (cytoplasm)
   Genes: COBRAProtein123 or COBRAProtein714
   Evidence: PMID 11742541, 12423374
   MetaNetX MNXR95723

19. aldehyde dehydrogenase (3-aminopropanal, NAD), EC 1.2.1.3
   3-aminopropanal + H2O + NAD -> beta-alanine + 2 H+ + NADH  (cytoplasm)
   Genes: COBRAProtein937 or COBRAProtein687 or COBRAProtein688
   Evidence: PMID 12586697
   MetaNetX MNXR95748

20. aldehyde dehydrogenase (acetylaldehyde, NAD), EC 1.2.1.5
   acetaldehyde + H2O + NAD -> acetate + 2 H+ + NADH  (mitochondrion)
   Genes: COBRAProtein837
   Evidence: PMID 15256563
   KEGG R00710; MetaNetX MNXR95749

21. acetyl-CoA synthetase, EC 6.2.1.1
   acetate + ATP + coenzyme A -> acetyl-CoA + AMP + diphosphate  (mitochondrion)
   Genes: COBRAProtein13
   KEGG R00235; MetaNetX MNXR95413

22. aldehyde dehydrogenase (acetylaldehyde, NADP), EC 1.2.1.5
   acetaldehyde + H2O + NADP(+) -> acetate + 2 H+ + NADPH  (mitochondrion)
   Genes: COBRAProtein274 or COBRAProtein837
   Evidence: PMID 15256563
   KEGG R00711; MetaNetX MNXR95750

23. aldehyde dehydrogenase (indole-3-acetaldehyde, NAD), EC 1.2.1.5
   H2O + indol-3-ylacetaldehyde + NAD -> 2 H+ + indole-3-acetate + NADH  (mitochondrion)
   Genes: COBRAProtein837
   KEGG R02678; MetaNetX MNXR95744

24. aldehyde dehydrogenase (indole-3-acetaldehyde, NADP), EC 1.2.1.5
   H2O + indol-3-ylacetaldehyde + NADP(+) -> 2 H+ + indole-3-acetate + NADPH  (mitochondrion)
   Genes: COBRAProtein274 or COBRAProtein837
   Evidence: PMID 9675847
   MetaNetX MNXR95746

25. aldehyde dehydrogenase (isoamyl alcohol, NAD), EC 1.1.1.1
   3-methylbutanal + H+ + NADH -> isoamylol + NAD  (mitochondrion)
   Genes: COBRAProtein334 or COBRAProtein678
   Evidence: PMID 12499363
   KEGG R05685; MetaNetX MNXR95720

26. aldehyde dehydrogenase (isobutyl alcohol, NAD), EC 1.1.1.1
   H+ + isobutyraldehyde + NADH -> isobutanol + NAD  (mitochondrion)
   Genes: COBRAProtein334 or COBRAProtein678
   Evidence: PMID 12499363
   MetaNetX MNXR95718

27. aldehyde dehydrogenase (phenylacetaldehyde, NAD), EC 1.2.1.3
   H2O + NAD + phenylacetaldehyde -> 2 H+ + NADH + phenylacetic acid  (cytoplasm)
   Genes: COBRAProtein687 or COBRAProtein688
   Evidence: PMID 8801420
   KEGG R02536; MetaNetX MNXR95743

28. aldehyde dehydrogenase (tryptophol, NAD), EC 1.1.1.1
   H+ + indol-3-ylacetaldehyde + NADH -> NAD + tryptophol  (mitochondrion)
   Genes: COBRAProtein334 or COBRAProtein678
   Evidence: PMID 12499363
   KEGG R02679; MetaNetX MNXR95724

29. Aminobutyraldehyde dehydrogenase, EC 1.2.1.5
   4-aminobutanal + H2O + NAD -> gamma-aminobutyrate + 2 H+ + NADH  (mitochondrion)
   Genes: COBRAProtein837
   KEGG R02549; MetaNetX MNXR95191

30. D-fructose 1-phosphate D-glyceraldehyde-3-phosphate-lyase, EC 4.1.2.13
   D-fructose 1-phosphate <-> D-glyceraldehyde + dihydroxyacetone phosphate  (cytoplasm)
   Genes: COBRAProtein529
   KEGG R02568; MetaNetX MNXR99460

31. fructose-bisphosphate aldolase, EC 4.1.2.13
   D-fructose 1,6-bisphosphate <-> dihydroxyacetone phosphate + glyceraldehyde 3-phosphate  (cytoplasm)
   Genes: COBRAProtein529
   Evidence: PMID 8435847
   MetaNetX MNXR124532

32. sedoheptulose 1,7-bisphosphate D-glyceraldehyde-3-phosphate-lyase, EC 4.1.2.13
   sedoheptulose 1,7-bisphosphate <-> D-erythrose 4-phosphate + dihydroxyacetone phosphate  (cytoplasm)
   Genes: COBRAProtein529
   KEGG R01829; MetaNetX MNXR99461

33. triose-phosphate isomerase, EC 5.3.1.1
   dihydroxyacetone phosphate <-> glyceraldehyde 3-phosphate  (cytoplasm)
   Genes: COBRAProtein167
   Evidence: PMID 6759603
   MetaNetX MNXR104918

34. glyceraldehyde-3-phosphate dehydrogenase, EC 1.2.1.12
   glyceraldehyde 3-phosphate + NAD + phosphate <-> 1,3-bisphospho-D-glycerate + H+ + NADH  (cytoplasm)
   Genes: COBRAProtein363 or COBRAProtein463 or COBRAProtein490
   Evidence: PMID 3905788
   MetaNetX MNXR100040

35. diphosphoglyceromutase, EC 5.4.2.11
   1,3-bisphospho-D-glycerate <-> 2,3-bisphospho-D-glyceric acid + H+  (cytoplasm)
   Genes: COBRAProtein544
   Evidence: PMID 6313356
   KEGG R01662; MetaNetX MNXR107112

36. phosphoglycerate kinase, EC 2.7.2.3
   1,3-bisphospho-D-glycerate + ADP <-> 3-phosphonato-D-glycerate(3-) + ATP  (cytoplasm)
   Genes: COBRAProtein111
   Evidence: PMID 6347186
   KEGG R01512; MetaNetX MNXR102538

37. phosphoglycerate mutase, EC 5.4.2.11
   3-phosphonato-D-glycerate(3-) <-> 2-phospho-D-glyceric acid  (cytoplasm)
   Genes: COBRAProtein971 or COBRAProtein544
   Evidence: PMID 3033435
   KEGG R01518; MetaNetX MNXR102547

38. enolase, EC 4.2.1.11
   2-phospho-D-glyceric acid <-> H2O + phosphoenolpyruvate  (cytoplasm)
   Genes: COBRAProtein943 or COBRAProtein375 or COBRAProtein424 or COBRAProtein941 or COBRAProtein942
   Evidence: PMID 7520111
   KEGG R00658; MetaNetX MNXR97932

39. pyruvate kinase, EC 2.7.1.40
   ADP + H+ + phosphoenolpyruvate -> ATP + pyruvate  (cytoplasm)
   Genes: COBRAProtein11 or COBRAProtein834
   Evidence: PMID 6185493
   KEGG R00200; MetaNetX MNXR103371

40. pyruvate decarboxylase, EC 4.1.1.-, 4.1.1.1, 4.1.1.43, 4.1.1.74
   H+ + pyruvate -> acetaldehyde + carbon dioxide  (cytoplasm)
   Genes: COBRAProtein344 or COBRAProtein590 or COBRAProtein601
   KEGG R00224; MetaNetX MNXR103379

41. acetaldehyde condensation, EC 4.1.1.-, 4.1.1.1, 4.1.1.43, 4.1.1.74
   2 acetaldehyde -> (R)-acetoin  (cytoplasm)
   Genes: COBRAProtein344 or COBRAProtein590 or COBRAProtein601
   Evidence: PMID 12902239
   MetaNetX MNXR95211

42. pyruvate decarboxylase (acetoin-forming), EC 4.1.1.-, 4.1.1.1, 4.1.1.43, 4.1.1.74
   acetaldehyde + H+ + pyruvate -> (R)-acetoin + carbon dioxide  (cytoplasm)
   Genes: COBRAProtein344 or COBRAProtein590 or COBRAProtein601
   Evidence: PMID 12902239
   MetaNetX MNXR103380

43. alcohol dehydrogenase, (acetaldehyde to ethanol), EC 1.1.1.1
   acetaldehyde + H+ + NADH -> ethanol + NAD  (cytoplasm)
   Genes: COBRAProtein66 or COBRAProtein776
   Evidence: PMID 12499363
   KEGG R00754; MetaNetX MNXR95725

44. alcohol dehydrogenase (ethanol to acetaldehyde), EC 1.1.1.1
   ethanol + NAD -> acetaldehyde + H+ + NADH  (cytoplasm)
   Genes: COBRAProtein712
   Evidence: PMID 12702265
   KEGG R00754; MetaNetX MNXR95725

45. acetaldehyde dehydrogenase, EC 1.2.1.3
   acetaldehyde + H2O + NAD -> acetate + H+ + NADH  (cytoplasm)
   Genes: COBRAProtein937 or COBRAProtein688 or COBRAProtein274 or COBRAProtein837
   KEGG R00711; MetaNetX MNXR95750

46. formaldehyde dehydrogenase, EC 1.1.1.-, 1.1.1.1, 1.1.1.284
   formaldehyde + glutathione + NAD -> H+ + NADH + S-formylglutathione  (cytoplasm)
   Genes: COBRAProtein144
   MetaNetX MNXR99236

47. glycine cleavage system, EC 1.4.4.2, 1.8.1.4, 2.1.2.10
   L-glycine + NAD + THF -> 5,10-methylenetetrahydrofolate + ammonium + carbon dioxide + NADH  (mitochondrion)
   Genes: COBRAProtein12 and COBRAProtein160 and COBRAProtein290 and COBRAProtein689

48. hexokinase (D-fructose:ATP), EC 2.7.1.1
   ATP + D-fructose -> ADP + D-fructose 6-phosphate + H+  (cytoplasm)
   Genes: COBRAProtein935 or COBRAProtein302 or COBRAProtein333
   KEGG R00760; MetaNetX MNXR106668

49. glucose-6-phosphate isomerase, EC 5.3.1.9
   D-glucose 6-phosphate <-> D-fructose 6-phosphate  (cytoplasm)
   Genes: COBRAProtein76
   Evidence: PMID 8435847
   KEGG R00771; MetaNetX MNXR106678

50. phosphofructokinase, EC 2.7.1.11
   ATP + D-fructose 6-phosphate -> ADP + D-fructose 1,6-bisphosphate + H+  (cytoplasm)
   Genes: COBRAProtein691 or (COBRAProtein370 and COBRAProtein691)
   Evidence: PMID 3007939
   KEGG R00756; MetaNetX MNXR106666

51. fructose-bisphosphatase, EC 3.1.3.11
   D-fructose 1,6-bisphosphate + H2O -> D-fructose 6-phosphate + phosphate  (cytoplasm)
   Genes: COBRAProtein639
   KEGG R00762; MetaNetX MNXR106670

52. hexokinase (D-glucose:ATP), EC 2.7.1.1, 2.7.1.2
   ATP + D-glucose -> ADP + D-glucose 6-phosphate + H+  (cytoplasm)
   Genes: COBRAProtein935 or COBRAProtein104 or COBRAProtein302 or COBRAProtein333
   Evidence: PMID 6394965
   KEGG R00299; MetaNetX MNXR100612

53. phosphoglucomutase, EC 5.4.2.2
   D-glucose 6-phosphate <-> D-glucose 1-phosphate  (cytoplasm)
   Genes: COBRAProtein681 or COBRAProtein538
   Evidence: PMID 18042468, 8119301
   KEGG R08639; MetaNetX MNXR102548

54. hexokinase (D-mannose:ATP), EC 2.7.1.1
   ATP + D-mannose -> ADP + D-mannose 6-phosphate + H+  (cytoplasm)
   Genes: COBRAProtein935 or COBRAProtein302 or COBRAProtein333
   KEGG R01326; MetaNetX MNXR95795

55. indole-3-pyruvate decarboxylase, EC 4.1.1.-, 4.1.1.1, 4.1.1.43, 4.1.1.74
   H+ + indole-3-pyruvate -> carbon dioxide + indol-3-ylacetaldehyde  (cytoplasm)
   Genes: COBRAProtein344 or COBRAProtein590 or COBRAProtein601
   Evidence: PMID 12902239
   KEGG R01974; MetaNetX MNXR100837

56. aldehyde dehydrogenase (tryptophol, NAD), EC 1.1.1.-, 1.1.1.1, 1.1.1.284
   H+ + indol-3-ylacetaldehyde + NADH -> NAD + tryptophol  (cytoplasm)
   Genes: COBRAProtein66 or COBRAProtein144 or COBRAProtein776
   Evidence: PMID 12702265
   KEGG R02679; MetaNetX MNXR95724

57. phosphoenolpyruvate carboxykinase, EC 4.1.1.49
   ATP + oxaloacetate -> ADP + carbon dioxide + phosphoenolpyruvate  (cytoplasm)
   Genes: COBRAProtein570
   KEGG R00341; MetaNetX MNXR103099

58. phosphopentomutase, EC 5.4.2.2, 5.4.2.7
   alpha-D-ribose 1-phosphate(2-) <-> ribose-5-phosphate  (cytoplasm)
   Genes: COBRAProtein538 or COBRAProtein681 or COBRAProtein705
   MetaNetX MNXR103115

59. pyruvate dehydrogenase, EC 1.2.4.1, 1.8.1.4, 2.3.1.12
   coenzyme A + NAD + pyruvate -> acetyl-CoA + carbon dioxide + NADH  (mitochondrion)
   Genes: COBRAProtein83 and COBRAProtein285 and COBRAProtein290 and COBRAProtein364 and COBRAProtein722
   Evidence: PMID 8433986
   KEGG R00209; MetaNetX MNXR102425

60. tetrahydrofolate aminomethyltransferase, EC 1.4.4.2, 1.8.1.4, 2.1.2.10
   5,10-methenyl-THF + H2O -> 5-formyltetrahydrofolic acid + H+  (mitochondrion)
   Genes: COBRAProtein12 and COBRAProtein160 and COBRAProtein290 and COBRAProtein689
   MetaNetX MNXR99614

61. UDPglucose 4-epimerase, EC 5.1.3.2, 5.1.3.3
   UDP-D-glucose <-> UDP-D-galactose  (cytoplasm)
   Genes: COBRAProtein38
   MetaNetX MNXR105057

62. glycine-cleavage complex (lipoamide), EC 1.4.4.2, 1.8.1.4, 2.1.2.10
   H+ + L-glycine + lipoamide -> carbon dioxide + S(8)-aminomethyldihydrolipoamide  (mitochondrion)
   Genes: COBRAProtein12 and COBRAProtein160 and COBRAProtein290 and COBRAProtein689
   MetaNetX MNXR100065

63. glycine-cleavage system (lipoamide), EC 1.4.4.2, 1.8.1.4, 2.1.2.10
   S(8)-aminomethyldihydrolipoamide + THF -> 5,10-methylenetetrahydrofolate + ammonium + dihydrolipoamide  (mitochondrion)
   Genes: COBRAProtein12 and COBRAProtein160 and COBRAProtein290 and COBRAProtein689

64. glycine-cleavage complex (lipoamide), EC 1.2.4.2, 1.4.4.2, 1.8.1.4, 2.1.2.10, 2.3.1.61
   dihydrolipoamide + NAD -> H+ + lipoamide + NADH  (mitochondrion)
   Genes: (COBRAProtein12 and COBRAProtein160 and COBRAProtein290 and COBRAProtein689) or (COBRAProtein176 and COBRAProtein290 and COBRAProtein446)
   KEGG R01698; MetaNetX MNXR100066

65. oxoglutarate dehydrogenase (lipoamide), EC 1.2.4.2, 1.8.1.4, 2.3.1.61
   2-oxoglutarate + H+ + lipoamide -> carbon dioxide + S(8)-succinyldihydrolipoamide  (mitochondrion)
   Genes: COBRAProtein176 and COBRAProtein290 and COBRAProtein446
   Evidence: PMID 10224250
   MetaNetX MNXR95657

66. oxoglutarate dehydrogenase (dihydrolipoamide S-succinyltransferase), EC 1.2.4.2, 1.8.1.4, 2.3.1.61
   coenzyme A + S(8)-succinyldihydrolipoamide -> dihydrolipoamide + succinyl-CoA  (mitochondrion)
   Genes: COBRAProtein176 and COBRAProtein290 and COBRAProtein446
   Evidence: PMID 2178788
   MetaNetX MNXR95656

67. glycine-cleavage complex (lipoylprotein), EC 1.4.4.2, 1.8.1.4, 2.1.2.10
   H+ + L-glycine + lipoylprotein -> carbon dioxide + S(8)-aminomethyldihydrolipoylprotein  (mitochondrion)
   Genes: COBRAProtein12 and COBRAProtein160 and COBRAProtein290 and COBRAProtein689
   KEGG R03425; MetaNetX MNXR100067

68. glycine-cleavage complex (lipoylprotein), EC 1.4.4.2, 1.8.1.4, 2.1.2.10
   S(8)-aminomethyldihydrolipoylprotein + THF -> 5,10-methylenetetrahydrofolate + ammonium + dihydrolipoylprotein  (mitochondrion)
   Genes: COBRAProtein12 and COBRAProtein160 and COBRAProtein290 and COBRAProtein689

69. glycine-cleavage complex (lipoylprotein), EC 1.4.4.2, 1.8.1.4, 2.1.2.10
   dihydrolipoylprotein + NAD -> H+ + lipoylprotein + NADH  (mitochondrion)
   Genes: COBRAProtein12 and COBRAProtein160 and COBRAProtein290 and COBRAProtein689
   KEGG R03815; MetaNetX MNXR100069

70. phosphofructokinase (s7p), EC 2.7.1.11
   ATP + sedoheptulose 7-phosphate -> ADP + H+ + sedoheptulose 1,7-bisphosphate  (cytoplasm)
   Genes: COBRAProtein691 or (COBRAProtein370 and COBRAProtein691)
   KEGG R01843; MetaNetX MNXR102510

71. sedoheptulose bisphosphatase, EC 3.1.3.37
   sedoheptulose 1,7-bisphosphate -> phosphate + sedoheptulose 7-phosphate  (cytoplasm)
   Genes: COBRAProtein560
   Evidence: PMID 21663798, 22672422
   KEGG R01845; MetaNetX MNXR104279

Subsystem: Gluconeogenesis